One subsystem of Path2Models BMID000000140900, a genome-scale metabolic model of Hyphomicrobium denitrificans (strain ATCC 51888 / DSM 1869 / NCIB 11706 / TK 0415): 3 reactions and 5 genes.
The model assigns no subsystems; reactions are grouped by the KEGG pathway of their KEGG reaction, so a group may be only a fragment of its pathway. Arrows are two-way because the pipeline did not curate directions.

1. D-alanine:D-alanine ligase (ADP-forming), EC 6.3.2.4
   H(+) + D-alanyl-D-alanine + ADP + phosphate ⇌ 2 D-alanine zwitterion + ATP  (intracellular)
   Genes: Hden_0246 or MetaCyc_GIWL_249_MONOMER

2. D-Alanine:2-oxoglutarate aminotransferase, EC 2.6.1.21
   pyruvate + D-glutamate ⇌ D-alanine zwitterion + 2-oxoglutarate  (intracellular)
   Genes: Hden_1688

3. alanine racemase, EC 5.1.1.1
   D-alanine zwitterion ⇌ L-alanine zwitterion  (intracellular)
   Genes: Hden_1721 or MetaCyc_GIWL_1740_MONOMER

Subsystem: D-Alanine metabolism